C_beijerinckii_791 (DriesClose/Validation-PaRMMoSaHN): dimethylsulfoniopropanoate biosynthesis II (Spartina)
Organism: an organism or community that the file does not name
4 reactions and 5 genes.

1. S-Adenosyl-L-methionine:L-methionine S-methyltransferase (rxn00451_c0), EC 2.1.1.12
   L-Methionine + S-Adenosyl-L-methionine <-> S-Adenosyl-homocysteine + S-Methyl-L-methionine  (cytosol)
   Genes: HFBJIN_20960
   KEGG R00649; MetaNetX MNXR106626

2. p-cumic alcohol:NAD+ oxidoreductase (rxn01867_c0), EC 1.2.1.8
   H2O + NAD + Betaine aldehyde -> 2 H+ + NADH + BET  (cytosol)
   Genes: HFBJIN_04055 or HFBJIN_11770 or HFBJIN_13430 or HFBJIN_25270
   KEGG R02565; MetaNetX MNXR96237

3. p-Cumic alcohol:NADP+ oxidoreductase (rxn01868_c0), EC 1.2.1.8
   H2O + NADP + Betaine aldehyde <-> 2 H+ + NADPH + BET  (cytosol)
   Genes: HFBJIN_04055 or HFBJIN_11770 or HFBJIN_13430 or HFBJIN_25270
   KEGG R02566; MetaNetX MNXR96238

4. S-Adenosyl-L-methionine:L-methionine S-methyltransferase (rxn03265_c0), EC 2.1.1.12
   S-Adenosyl-L-methionine + Selenomethionine -> S-Adenosyl-homocysteine + Se-Methylselenomethionine  (cytosol)
   Genes: HFBJIN_20960
   KEGG R04772; MetaNetX MNXR109105